A KEGG organism pathway
Organism: Staphylococcus aureus M1 (MRSA) (Prokaryotes > Bacteria > Bacilli > Staphylococcus)
Genes are placed on KEGG's reference pathway by orthology. The organism may not use every step.

Reactions
- Succinate + Quinone => Fumarate + Hydroquinone. Quinone + Succinate <=> Hydroquinone + Fumarate (R02164, EC 1.3.5.1). Catalysed by succinate dehydrogenase flavoprotein subunit: BN843_10520; succinate dehydrogenase iron-sulfur subunit: BN843_10530; succinate dehydrogenase cytochrome b subunit: BN843_10510.

Other genes on the map
- BN843_8460: NADH dehydrogenase [K03885; EC 1.6.5.9]
- BN843_10210: Heme O synthase, protoheme IX farnesyltransferase COX10-CtaB [K02257; EC 2.5.1.141]
- BN843_10200: Heme
- BN843_9640: quinol oxidase polypeptide IV QoxD (EC: [K02829; EC 7.1.1.5]
- BN843_9650: quinol oxidase polypeptide III QoxC (EC: [K02828; EC 7.1.1.5]
- BN843_9660: quinol oxidase polypeptide I QoxB (EC: [K02827; EC 7.1.1.5]
- BN843_9670: quinol oxidase polypeptide II QoxA (EC: [K02826; EC 7.1.1.5]
- BN843_9910: Cytochrome d ubiquinol oxidase subunit I [K00425; EC 7.1.1.7]
- BN843_9920: Cytochrome d ubiquinol oxidase subunit II [K00426; EC 7.1.1.7]
- BN843_21420: ATP synthase alpha chain [K02111; EC 7.1.2.2, 7.2.2.1]
- BN843_21400: ATP synthase beta chain [K02112; EC 7.1.2.2, 7.2.2.1]
- BN843_21410: ATP synthase gamma chain [K02115]
- BN843_21430: ATP synthase delta chain [K02113]
- BN843_21390: ATP synthase epsilon chain [K02114]
- BN843_21460: ATP synthase
- BN843_21440: ATP synthase
- BN843_21450: ATP synthase

The pathway described above: Oxidative phosphorylation - Staphylococcus aureus M1 (MRSA)
KEGG pathway saum00190
Class: Metabolism > Energy metabolism

Modules complete in this genome
- Cytochrome aa3-600 menaquinol oxidase (M00416)
- F-type ATPase, prokaryotes and chloroplasts (M00157)
